Pathway: Biosynthesis of secondary metabolites - Parageobacillus thermoglucosidasius C56-YS93 (part 2 of 3)
KEGG pathway gth01110
Organism: Parageobacillus thermoglucosidasius C56-YS93 (Prokaryotes > Bacteria > Bacilli > Parageobacillus)
The steps and any description are KEGG's general ones. This genome's genes are matched to them by orthology.

## Lysine biosynthesis, DAP aminotransferase pathway, aspartate => lysine (module M00527, partly present)
7. meso-2,6-Diaminoheptanedioate <=> L-Lysine. meso-2,6-Diaminoheptanedioate <=> L-Lysine + CO2 (R00451, EC 4.1.1.20). Catalysed by diaminopimelate decarboxylase: Geoth_1367.

## Tryptophan biosynthesis, chorismate => tryptophan (module M00023, partly present)
1. Chorismate <=> Anthranilate. Chorismate + Ammonia <=> Anthranilate + Pyruvate + H2O (R00985, EC 4.1.3.27). Catalysed by anthranilate synthase component I: Geoth_1466. Alternatively: Chorismate + L-Glutamine <=> Anthranilate + Pyruvate + L-Glutamate (R00986, EC 4.1.3.27). Catalysed by anthranilate synthase component I: Geoth_1466.
2. Anthranilate <=> N-(5-Phospho-D-ribosyl)anthranilate. N-(5-Phospho-D-ribosyl)anthranilate + Diphosphate <=> Anthranilate + 5-Phospho-alpha-D-ribose 1-diphosphate (R01073, EC 2.4.2.18). Catalysed by anthranilate phosphoribosyltransferase: Geoth_1467.
3. N-(5-Phospho-D-ribosyl)anthranilate <=> 1-(2-Carboxyphenylamino)-1-deoxy-D-ribulose 5-phosphate (R03509, EC 5.3.1.24). Catalysed by phosphoribosylanthranilate isomerase: Geoth_1469.
4. 1-(2-Carboxyphenylamino)-1-deoxy-D-ribulose 5-phosphate <=> Indoleglycerol phosphate. 1-(2-Carboxyphenylamino)-1-deoxy-D-ribulose 5-phosphate <=> Indoleglycerol phosphate + CO2 + H2O (R03508, EC 4.1.1.48). Catalysed by indole-3-glycerol phosphate synthase: Geoth_1468.
5. Indoleglycerol phosphate <=> L-Tryptophan. L-Serine + Indoleglycerol phosphate <=> L-Tryptophan + D-Glyceraldehyde 3-phosphate + H2O (R02722, EC 4.2.1.20). Catalysed by tryptophan synthase alpha chain: Geoth_1471; tryptophan synthase beta chain: Geoth_1470.

## Ornithine-ammonia cycle (module M00978, partly present)
1. Ammonia <=> L-Glutamine. ATP + L-Glutamate + Ammonia <=> ADP + Orthophosphate + L-Glutamine (R00253, EC 6.3.1.2). Catalysed by glutamine synthetase: Geoth_2572.
2. L-Glutamine <=> Carbamoyl phosphate. 2 ATP + L-Glutamine + HCO3- + H2O <=> 2 ADP + Orthophosphate + L-Glutamate + Carbamoyl phosphate (R00575, EC 6.3.5.5). Catalysed by carbamoyl-phosphate synthase large subunit: Geoth_2771, Geoth_3068; carbamoyl-phosphate synthase small subunit: Geoth_2772, Geoth_3069.
3. Carbamoyl phosphate <=> L-Citrulline. Carbamoyl phosphate + L-Ornithine <=> Orthophosphate + L-Citrulline (R01398, EC 2.1.3.3). Catalysed by ornithine carbamoyltransferase: Geoth_3067.
4. L-Citrulline <=> N-(L-Arginino)succinate. ATP + L-Citrulline + L-Aspartate <=> AMP + Diphosphate + N-(L-Arginino)succinate (R01954, EC 6.3.4.5). Catalysed by argininosuccinate synthase: Geoth_0881.
5. N-(L-Arginino)succinate <=> L-Arginine. N-(L-Arginino)succinate <=> Fumarate + L-Arginine (R01086, EC 4.3.2.1). Catalysed by argininosuccinate lyase: Geoth_0882.
6. L-Arginine <=> CO2 + Ammonia. Reaction R13308. No gene is listed for this step.

## Phenylalanine biosynthesis, chorismate => phenylpyruvate => phenylalanine (module M00024, partly present)
1. Chorismate <=> Prephenate (R01715, EC 5.4.99.5). Catalysed by chorismate mutase: Geoth_1465; chorismate mutase: Geoth_1035; 3-deoxy-7-phosphoheptulonate synthase / chorismate mutase: Geoth_0850.
2. Prephenate <=> Phenylpyruvate. Prephenate <=> Phenylpyruvate + H2O + CO2 (R01373, EC 4.2.1.51). Catalysed by prephenate dehydratase: Geoth_1036.
3. Phenylpyruvate <=> L-Phenylalanine. L-Phenylalanine + 2-Oxoglutarate <=> Phenylpyruvate + L-Glutamate (R00694, EC 2.6.1.1, 2.6.1.9). Catalysed by aspartate aminotransferase: Geoth_1498; histidinol-phosphate aminotransferase: Geoth_1472.

## C10-C20 isoprenoid biosynthesis, bacteria (module M00364, partly present)
1. Dimethylallyl diphosphate + Isopentenyl diphosphate <=> Geranyl diphosphate. Dimethylallyl diphosphate + Isopentenyl diphosphate <=> Diphosphate + Geranyl diphosphate (R01658, EC 2.5.1.1). Catalysed by geranylgeranyl diphosphate synthase, type II: Geoth_1286.
2. Geranyl diphosphate + Isopentenyl diphosphate <=> trans,trans-Farnesyl diphosphate. Geranyl diphosphate + Isopentenyl diphosphate <=> Diphosphate + trans,trans-Farnesyl diphosphate (R02003, EC 2.5.1.10). Catalysed by geranylgeranyl diphosphate synthase, type II: Geoth_1286.
3. trans,trans-Farnesyl diphosphate + Isopentenyl diphosphate <=> Geranylgeranyl diphosphate. trans,trans-Farnesyl diphosphate + Isopentenyl diphosphate <=> Diphosphate + Geranylgeranyl diphosphate (R02061, EC 2.5.1.29). Catalysed by geranylgeranyl diphosphate synthase, type II: Geoth_1286.

## Trehalose biosynthesis, D-glucose-1P => trehalose (module M00565, partly present)
1. D-Glucose 1-phosphate <=> ADP-glucose. ATP + D-Glucose 1-phosphate <=> Diphosphate + ADP-glucose (R00948, EC 2.7.7.27). Catalysed by glucose-1-phosphate adenylyltransferase: Geoth_0709, Geoth_0710.
2. ADP-glucose <=> Amylose. ADP-glucose + Amylose <=> ADP + Amylose (R02421, EC 2.4.1.21). Catalysed by starch synthase: Geoth_0711.
3. Amylose <=> Starch (R02110, EC 2.4.1.18). Catalysed by 1,4-alpha-glucan branching enzyme: Geoth_0708.
4. Starch <=> Maltodextrin. Reaction R11261. No gene is listed for this step.
5. Maltodextrin <=> 1-alpha-D-[(1->4)-alpha-D-Glucosyl](n-1)-alpha-D-glucopyranoside. Reaction R01824. No gene is listed for this step.
6. 1-alpha-D-[(1->4)-alpha-D-Glucosyl](n-1)-alpha-D-glucopyranoside <=> alpha,alpha-Trehalose. Reaction R11256. No gene is listed for this step.

## Further reactions
* 3-Oxo-OPC8-CoA <=> OPC6-CoA. OPC6-CoA + Acetyl-CoA <=> CoA + 3-Oxo-OPC8-CoA (R07891, EC 2.3.1.16). Catalysed by acetyl-CoA acyltransferase: Geoth_0561, Geoth_2577.
* 3-Oxo-OPC6-CoA <=> OPC4-CoA. OPC4-CoA + Acetyl-CoA <=> CoA + 3-Oxo-OPC6-CoA (R07895, EC 2.3.1.16). Catalysed by acetyl-CoA acyltransferase: Geoth_0561, Geoth_2577.
* 3-Oxo-OPC4-CoA <=> (+)-7-Isojasmonic acid CoA. (+)-7-Isojasmonic acid CoA + Acetyl-CoA <=> CoA + 3-Oxo-OPC4-CoA (R07899, EC 2.3.1.16). Catalysed by acetyl-CoA acyltransferase: Geoth_0561, Geoth_2577.
* Acetyl-CoA <=> Acetoacetyl-CoA. 2 Acetyl-CoA <=> CoA + Acetoacetyl-CoA (R00238, EC 2.3.1.16, 2.3.1.9). Catalysed by acetyl-CoA C-acetyltransferase: Geoth_2345, Geoth_3844; acetyl-CoA acyltransferase: Geoth_0561, Geoth_2577.
* 2-Phosphoglycolate <=> Glycolate. 2-Phosphoglycolate + H2O <=> Glycolate + Orthophosphate (R01334, EC 3.1.3.18). Catalysed by phosphoglycolate phosphatase: Geoth_1670.
* Glycolate + Oxygen <=> Glyoxylate + Hydrogen peroxide (R00475, EC 1.1.3.15). Catalysed by glycolate dehydrogenase FAD-linked subunit: Geoth_1711, Geoth_3477, Geoth_4006; glycolate dehydrogenase FAD-binding subunit: Geoth_1709; glycolate dehydrogenase iron-sulfur subunit: Geoth_1710, Geoth_3476, Geoth_4005.
* Hydrogen peroxide <=> Oxygen. 2 Hydrogen peroxide <=> Oxygen + 2 H2O (R00009, EC 1.11.1.6). Catalysed by catalase: Geoth_0528.
* Glycine <=> L-Serine. 5,10-Methylenetetrahydrofolate + Glycine + H2O <=> Tetrahydrofolate + L-Serine (R00945, EC 2.1.2.1). Catalysed by glycine hydroxymethyltransferase: Geoth_3813.
* Hydroxypyruvate <=> D-Glycerate. D-Glycerate + NAD+ <=> Hydroxypyruvate + NADH + H+ (R01388, EC 1.1.1.26). Catalysed by glyoxylate reductase: Geoth_0598.
* Glycine <=> Ammonia. Glycine + Tetrahydrofolate + NAD+ <=> 5,10-Methylenetetrahydrofolate + Ammonia + CO2 + NADH + H+ (R01221, EC 1.4.1.27). Catalysed by glycine cleavage system P protein (glycine dehydrogenase) subunit 1: Geoth_1253; glycine cleavage system P protein (glycine dehydrogenase) subunit 2: Geoth_1254; dihydrolipoyl dehydrogenase: Geoth_1307, Geoth_1598, Geoth_2860; glycine cleavage system T protein (aminomethyltransferase): Geoth_1252; glycine cleavage system H protein: Geoth_0564.
* 2-Methoxy-6-all-trans-polyprenyl-1,4-benzoquinol <=> 5-Methoxy-2-methyl-3-(all-trans-polyprenyl)benzene-1,4-diol. S-Adenosyl-L-methionine + 2-Methoxy-6-all-trans-polyprenyl-1,4-benzoquinol <=> S-Adenosyl-L-homocysteine + 5-Methoxy-2-methyl-3-(all-trans-polyprenyl)benzene-1,4-diol (R09737, EC 2.1.1.201). Catalysed by demethylmenaquinone methyltransferase / 2-methoxy-6-polyprenyl-1,4-benzoquinol methylase: Geoth_1459.
* D-Fructose 6-phosphate <=> D-Mannose 6-phosphate. D-Mannose 6-phosphate <=> D-Fructose 6-phosphate (R00772, EC 5.3.1.8). Catalysed by mannose-6-phosphate isomerase: Geoth_3905.
* D-Mannose 6-phosphate <=> D-Mannose 1-phosphate (R01818, EC 5.4.2.8). Catalysed by phosphomannomutase / phosphoglucomutase: Geoth_2081.
* D-Mannose 1-phosphate <=> GDP-mannose. GTP + D-Mannose 1-phosphate <=> Diphosphate + GDP-mannose (R00885, EC 2.7.7.13). Catalysed by mannose-1-phosphate guanylyltransferase: Geoth_2084.
* Glycine <=> 5-Aminolevulinate. Succinyl-CoA + Glycine <=> 5-Aminolevulinate + CoA + CO2 (R00830, EC 2.3.1.37). Catalysed by 5-aminolevulinate synthase: Geoth_4012.
* Anthraniloyl-CoA <=> 2-Methylquinolin-4-ol. Anthraniloyl-CoA + 2 Malonyl-CoA <=> 2-Methylquinolin-4-ol + 3 CO2 + 3 CoA (R12049, EC 2.3.1.-). Catalysed by acyl carrier protein: Geoth_2731.
* Indoleglycerol phosphate <=> Indole. Indoleglycerol phosphate <=> Indole + D-Glyceraldehyde 3-phosphate (R02340, EC 4.2.1.20). Catalysed by tryptophan synthase alpha chain: Geoth_1471; tryptophan synthase beta chain: Geoth_1470.
* L-Methionine <=> S-Adenosyl-L-methionine. Orthophosphate + Diphosphate + S-Adenosyl-L-methionine <=> ATP + L-Methionine + H2O (R00177, EC 2.5.1.6). Catalysed by S-adenosylmethionine synthetase: Geoth_0812.
* L-4-Hydroxyphenylglycine + L-Arginine + L-Serine <=> Nocardicin G. 5 ATP + 3 L-4-Hydroxyphenylglycine + L-Arginine + L-Serine + H2O <=> 5 AMP + 5 Diphosphate + Nocardicin G + L-4-Hydroxyphenylglycyl-L-arginine (R10880). Catalysed by MbtH protein: Geoth_0194.
* Fe-coproporphyrin III <=> Heme. Fe-coproporphyrin III + 2 S-Adenosyl-L-methionine <=> Heme + 2 CO2 + 2 5'-Deoxyadenosine + 2 L-Methionine (R12002, EC 1.3.98.6). Catalysed by AdoMet-dependent heme synthase: Geoth_2413, Geoth_3086.
* Fe-coproporphyrin III <=> Heme. Fe-coproporphyrin III + 2 Hydrogen peroxide <=> Heme + 2 CO2 + 4 H2O (R11522, EC 1.3.98.5). Catalysed by hydrogen peroxide-dependent heme synthase: Geoth_3863.
* L-Arogenate <=> L-Phenylalanine. L-Arogenate <=> L-Phenylalanine + H2O + CO2 (R00691, EC 4.2.1.51). Catalysed by prephenate dehydratase: Geoth_1036.
* trans,trans-Farnesyl diphosphate <=> di-trans,poly-cis-Undecaprenyl diphosphate. trans,trans-Farnesyl diphosphate + 8 Isopentenyl diphosphate <=> di-trans,poly-cis-Undecaprenyl diphosphate + 8 Diphosphate (R06447, EC 2.5.1.31). Catalysed by undecaprenyl diphosphate synthase: Geoth_2667.
* trans,trans-Farnesyl diphosphate <=> all-trans-Heptaprenyl diphosphate. trans,trans-Farnesyl diphosphate + 4 Isopentenyl diphosphate <=> all-trans-Heptaprenyl diphosphate + 4 Diphosphate (R09247, EC 2.5.1.30). Catalysed by heptaprenyl diphosphate synthase component 1: Geoth_1458; heptaprenyl diphosphate synthase component 2: Geoth_1460.
* Acyl-carrier protein + Malonyl-CoA <=> Malonyl-[acyl-carrier protein]. Malonyl-CoA + Acyl-carrier protein <=> CoA + Malonyl-[acyl-carrier protein] (R01626, EC 2.3.1.39). Catalysed by [acyl-carrier-protein] S-malonyltransferase: Geoth_2733.
* Acetyl-CoA <=> Malonyl-CoA. ATP + Acetyl-CoA + HCO3- <=> ADP + Orthophosphate + Malonyl-CoA (R00742, EC 6.4.1.2). Catalysed by acetyl-CoA carboxylase, biotin carboxylase subunit: Geoth_1279, Geoth_1782; acetyl-CoA carboxylase carboxyl transferase subunit alpha: Geoth_0896; acetyl-CoA carboxylase carboxyl transferase subunit beta: Geoth_0895; acetyl-CoA carboxylase biotin carboxyl carrier protein: Geoth_1278, Geoth_1783.
* Acetaldehyde <=> Acetate. Acetaldehyde + NAD+ + H2O <=> Acetate + NADH + H+ (R00710, EC 1.2.1.3). Catalysed by aldehyde dehydrogenase (NAD+): Geoth_1583, Geoth_2974.
* Acetate <=> Acetyl-CoA. ATP + Acetate + CoA <=> AMP + Diphosphate + Acetyl-CoA (R00235, EC 6.2.1.1). Catalysed by acetyl-CoA synthetase: Geoth_0855, Geoth_0866, Geoth_0879, Geoth_2349.
* Propanoyl-CoA + Acetyl-CoA <=> 2-Methylacetoacetyl-CoA. Propanoyl-CoA + Acetyl-CoA <=> CoA + 2-Methylacetoacetyl-CoA (R00927, EC 2.3.1.16). Catalysed by acetyl-CoA acyltransferase: Geoth_0561, Geoth_2577.
* Acetaldehyde <=> Acetate. Acetaldehyde + NADP+ + H2O <=> Acetate + NADPH + H+ (R00711, EC 1.2.1.-). Catalysed by aldehyde dehydrogenase: Geoth_0268.
* Malonyl-CoA <=> Dodecanoyl-[acyl-carrier protein]. Malonyl-CoA + Acetyl-CoA <=> Dodecanoyl-[acyl-carrier protein] (R11671). Catalysed by 3-oxoacyl-[acyl-carrier protein] reductase: Geoth_0885, Geoth_1858, Geoth_2630, Geoth_2732, Geoth_2894; enoyl-[acyl-carrier protein] reductase I: Geoth_3031; [acyl-carrier-protein] S-malonyltransferase: Geoth_2733.
* L-Phenylalanine <=> Phenylpyruvate. L-Phenylalanine + H2O + NAD+ <=> Phenylpyruvate + Ammonia + NADH + H+ (R00688, EC 1.4.1.20). Catalysed by phenylalanine dehydrogenase: Geoth_1594.
* L-Aspartate <=> Oxaloacetate. L-Aspartate + 2-Oxoglutarate <=> Oxaloacetate + L-Glutamate (R00355, EC 2.6.1.1). Catalysed by aspartate aminotransferase: Geoth_1498.
* Oxaloacetate <=> Phosphoenolpyruvate. ATP + Oxaloacetate <=> ADP + Phosphoenolpyruvate + CO2 (R00341, EC 4.1.1.49). Catalysed by phosphoenolpyruvate carboxykinase (ATP): Geoth_0811.
* sn-Glycerol 1-phosphate <=> Heptaprenylglyceryl phosphate. sn-Glycerol 1-phosphate + all-trans-Heptaprenyl diphosphate <=> Heptaprenylglyceryl phosphate + Diphosphate (R12699, EC 2.5.1.-). Catalysed by heptaprenylglyceryl phosphate synthase: Geoth_3635.
* Heptaprenylglycerol <=> Diacetylheptaprenylglycerol. Heptaprenylglycerol + 2 Acetyl-CoA <=> Diacetylheptaprenylglycerol + 2 CoA (R12701, EC 2.3.1.-). Catalysed by heptaprenylglycerol acetyltransferase: Geoth_0421.
* Pyruvate <=> Phosphoenolpyruvate. ATP + Pyruvate <=> ADP + Phosphoenolpyruvate (R00200, EC 2.7.1.40). Catalysed by pyruvate kinase: Geoth_0898.
* Pyruvate <=> Acetyl-CoA. Pyruvate + CoA + NAD+ <=> Acetyl-CoA + CO2 + NADH + H+ (R00209, EC 1.2.1.104). Catalysed by pyruvate dehydrogenase E1 component subunit alpha: Geoth_0238, Geoth_2863; pyruvate dehydrogenase E1 component subunit beta: Geoth_0239, Geoth_2862; dihydrolipoyl dehydrogenase: Geoth_1307, Geoth_1598, Geoth_2860; pyruvate dehydrogenase E2 component (dihydrolipoyllysine-residue acetyltransferase): Geoth_0237, Geoth_2366, Geoth_2478, Geoth_2861.
* Pyruvate <=> Acetyl-CoA. 2 Reduced ferredoxin + Acetyl-CoA + CO2 + 2 H+ <=> 2 Oxidized ferredoxin + Pyruvate + CoA (R01196, EC 1.2.7.11). Catalysed by 2-oxoglutarate/2-oxoacid ferredoxin oxidoreductase subunit alpha: Geoth_2619; 2-oxoglutarate/2-oxoacid ferredoxin oxidoreductase subunit beta: Geoth_2618.
* L-Tyrosine <=> 3-(4-Hydroxyphenyl)pyruvate. L-Tyrosine + H2O + Oxygen <=> 3-(4-Hydroxyphenyl)pyruvate + Ammonia + Hydrogen peroxide (R00729, EC 1.4.3.2). Catalysed by L-amino-acid oxidase: Geoth_1527.
* L-Tyrosine <=> 3-(4-Hydroxyphenyl)pyruvate. L-Tyrosine + 2-Oxoglutarate <=> 3-(4-Hydroxyphenyl)pyruvate + L-Glutamate (R00734, EC 2.6.1.1, 2.6.1.9). Catalysed by aspartate aminotransferase: Geoth_1498; histidinol-phosphate aminotransferase: Geoth_1472.
* L-Tyrosine <=> 3-(4-Hydroxyphenyl)pyruvate. L-Tyrosine + H2O + NAD+ <=> 3-(4-Hydroxyphenyl)pyruvate + Ammonia + NADH + H+ (R09830, EC 1.4.1.20). Catalysed by phenylalanine dehydrogenase: Geoth_1594.
* Dimethylallyl diphosphate <=> tRNA containing 6-isopentenyladenosine. Dimethylallyl diphosphate + tRNA adenine <=> Diphosphate + tRNA containing 6-isopentenyladenosine (R01122, EC 2.5.1.75). Catalysed by tRNA dimethylallyltransferase: Geoth_2585.
* Dimethylallyl diphosphate <=> 1-Hydroxy-2-methyl-2-butenyl 4-diphosphate. Dimethylallyl diphosphate + 2 Oxidized ferredoxin + H2O <=> 1-Hydroxy-2-methyl-2-butenyl 4-diphosphate + 2 Reduced ferredoxin + 2 H+ (R08210, EC 1.17.7.4). Catalysed by 4-hydroxy-3-methylbut-2-en-1-yl diphosphate reductase: Geoth_1200.
* Menaquinone <=> Menaquinol. Menaquinone + H+ + NADH <=> Menaquinol + NAD+ (R02964, EC 1.6.5.2). Catalysed by NAD(P)H dehydrogenase (quinone): Geoth_3302; NAD(P)H dehydrogenase (quinone): Geoth_2428.
* Isochorismate <=> (2S,3S)-2,3-Dihydro-2,3-dihydroxybenzoate. Isochorismate + H2O <=> (2S,3S)-2,3-Dihydro-2,3-dihydroxybenzoate + Pyruvate (R03037, EC 3.3.2.1). Catalysed by bifunctional isochorismate lyase / aryl carrier protein: Geoth_0190.
* (2S,3S)-2,3-Dihydro-2,3-dihydroxybenzoate <=> 2,3-Dihydroxybenzoate. (2S,3S)-2,3-Dihydro-2,3-dihydroxybenzoate + NAD+ <=> 2,3-Dihydroxybenzoate + NADH + H+ (R01505, EC 1.3.1.28). Catalysed by 2,3-dihydro-2,3-dihydroxybenzoate dehydrogenase: Geoth_0187.
* 2,3-Dihydroxybenzoate <=> Enterochelin. 6 ATP + 3 2,3-Dihydroxybenzoate + 3 L-Serine <=> Enterochelin + 6 AMP + 6 Diphosphate (R07644, EC 6.3.2.14). Catalysed by bifunctional isochorismate lyase / aryl carrier protein: Geoth_0190; 2,3-dihydroxybenzoate---[aryl-carrier protein] ligase: Geoth_0189.
* Phylloquinol <=> Phylloquinone. Phylloquinone + NADH + H+ <=> Phylloquinol + NAD+ (R03816, EC 1.6.5.2). Catalysed by NAD(P)H dehydrogenase (quinone): Geoth_3302; NAD(P)H dehydrogenase (quinone): Geoth_2428.
* L-Valine <=> 3-Methyl-2-oxobutanoic acid. L-Valine + H2O + NAD+ <=> 3-Methyl-2-oxobutanoic acid + Ammonia + NADH + H+ (R01434, EC 1.4.1.9). Catalysed by leucine dehydrogenase: Geoth_1305.
* L-Isoleucine <=> (S)-3-Methyl-2-oxopentanoic acid. L-Isoleucine + NAD+ + H2O <=> (S)-3-Methyl-2-oxopentanoic acid + Ammonia + NADH + H+ (R02196, EC 1.4.1.9). Catalysed by leucine dehydrogenase: Geoth_1305.
* 2-Oxoglutarate <=> Succinyl-CoA. 2 Reduced ferredoxin + Succinyl-CoA + CO2 + 2 H+ <=> 2 Oxidized ferredoxin + 2-Oxoglutarate + CoA (R01197, EC 1.2.7.11, 1.2.7.3). Catalysed by 2-oxoglutarate/2-oxoacid ferredoxin oxidoreductase subunit alpha: Geoth_2619; 2-oxoglutarate/2-oxoacid ferredoxin oxidoreductase subunit beta: Geoth_2618.
* 2-Oxoglutarate <=> Succinyl-CoA. 2-Oxoglutarate + CoA + NAD+ <=> Succinyl-CoA + CO2 + NADH + H+ (R08549, EC 1.2.1.105). Catalysed by 2-oxoglutarate dehydrogenase E1 component: Geoth_2897; dihydrolipoyl dehydrogenase: Geoth_1307, Geoth_1598, Geoth_2860; 2-oxoglutarate dehydrogenase E2 component (dihydrolipoamide succinyltransferase): Geoth_2896.
* L-Glutamate <=> 2-Oxoglutarate. 2 L-Glutamate + NADP+ <=> L-Glutamine + 2-Oxoglutarate + NADPH + H+ (R00114, EC 1.4.1.13). Catalysed by glutamate synthase (NADPH) large chain: Geoth_2483, Geoth_3356; glutamate synthase (NADPH) small chain: Geoth_2482.
* L-Glutamate <=> L-Glutamyl 5-phosphate. ATP + L-Glutamate <=> ADP + L-Glutamyl 5-phosphate (R00239, EC 2.7.2.11). Catalysed by glutamate 5-kinase: Geoth_1554.
* L-Glutamate <=> N-Acetyl-L-glutamate. Acetyl-CoA + L-Glutamate <=> CoA + N-Acetyl-L-glutamate (R00259, EC 2.3.1.1). Catalysed by glutamate N-acetyltransferase / amino-acid N-acetyltransferase: Geoth_3072.
* N-Acetyl-L-glutamate <=> N-Acetyl-L-glutamate 5-phosphate. ATP + N-Acetyl-L-glutamate <=> ADP + N-Acetyl-L-glutamate 5-phosphate (R02649, EC 2.7.2.8). Catalysed by acetylglutamate kinase: Geoth_3071.
* Uroporphyrinogen I <=> Coproporphyrinogen I. Uroporphyrinogen I <=> Coproporphyrinogen I + 4 CO2 (R04972, EC 4.1.1.37). Catalysed by uroporphyrinogen decarboxylase: Geoth_3167.
* Coproporphyrinogen III <=> Coproporphyrin III. Coproporphyrinogen III + 3 Oxygen <=> Coproporphyrin III + 3 Hydrogen peroxide (R04178, EC 1.3.3.15). Catalysed by protoporphyrinogen/coproporphyrinogen III oxidase: Geoth_3165.
* Heme <=> Heme O. Heme + H2O + trans,trans-Farnesyl diphosphate <=> Heme O + Diphosphate (R07411, EC 2.5.1.141). Catalysed by heme o synthase: Geoth_2835.
* Heme O <=> Heme A. Heme O + H2O + 2 Acceptor <=> Heme A + 2 Reduced acceptor (R07412, EC 1.17.99.9). Catalysed by heme a synthase: Geoth_2836.
* Heme <=> 5-Oxo-delta-bilirubin. Heme + 5 Reduced acceptor + 4 Oxygen <=> 5-Oxo-delta-bilirubin + Fe2+ + Formaldehyde + 5 Acceptor + 4 H2O (R10468, EC 1.14.99.48). Catalysed by heme oxygenase (staphylobilin-producing): Geoth_3684.
* 3-Phospho-D-glycerate <=> 3-Phospho-D-glyceroyl phosphate. ATP + 3-Phospho-D-glycerate <=> ADP + 3-Phospho-D-glyceroyl phosphate (R01512, EC 2.7.2.3). Catalysed by phosphoglycerate kinase: Geoth_0443.
* 3-Phospho-D-glycerate <=> 3-Phosphonooxypyruvate. 3-Phospho-D-glycerate + NAD+ <=> 3-Phosphonooxypyruvate + NADH + H+ (R01513, EC 1.1.1.95). Catalysed by D-3-phosphoglycerate dehydrogenase / 2-oxoglutarate reductase: Geoth_1415, Geoth_4011.
* L-Serine <=> Pyruvate. L-Serine <=> Pyruvate + Ammonia (R00220, EC 4.3.1.17, 4.3.1.19). Catalysed by L-serine dehydratase: Geoth_0692, Geoth_0693; threonine dehydratase: Geoth_0697, Geoth_1772, Geoth_2127.
* O-Phospho-L-serine <=> 3-Phosphonooxypyruvate. O-Phospho-L-serine + 2-Oxoglutarate <=> 3-Phosphonooxypyruvate + L-Glutamate (R04173, EC 2.6.1.52). Catalysed by phosphoserine aminotransferase: Geoth_3179.
* L-Cystathionine <=> L-Cysteine. L-Cystathionine + H2O <=> L-Cysteine + Ammonia + 2-Oxobutanoate (R01001, EC 4.4.1.1). Catalysed by cystathionine gamma-lyase / homocysteine desulfhydrase: Geoth_1097.
* L-Cystathionine <=> L-Homocysteine. L-Cystathionine + H2O <=> L-Homocysteine + Ammonia + Pyruvate (R01286, EC 4.4.1.13). Catalysed by cysteine-S-conjugate beta-lyase: Geoth_3009; cysteine-S-conjugate beta-lyase: Geoth_0625.
* L-Homocysteine <=> L-Methionine. 5-Methyltetrahydrofolate + L-Homocysteine <=> Tetrahydrofolate + L-Methionine (R00946, EC 2.1.1.13). Catalysed by 5-methyltetrahydrofolate--homocysteine methyltransferase: Geoth_3105; methionine synthase / methylenetetrahydrofolate reductase (NADH): Geoth_3104.
* 2-(2'-Methylthio)ethylmalic acid <=> 3-(2'-Methylthio)ethylmalic acid (R08620, EC 4.2.1.170). Catalysed by 3-isopropylmalate/(R)-2-methylmalate dehydratase large subunit: Geoth_0984.
* 2-Oxo-5-methylthiopentanoic acid <=> Homomethionine. 2-Oxo-5-methylthiopentanoic acid + L-Amino acid <=> Homomethionine + 2-Oxo acid (R08622, EC 2.6.1.-). Catalysed by branched-chain amino acid aminotransferase: Geoth_0978.
* D-Glycerate <=> 2-Phospho-D-glycerate. D-Glycerate + ATP <=> 2-Phospho-D-glycerate + ADP (R08572, EC 2.7.1.165). Catalysed by glycerate 2-kinase: Geoth_3403, Geoth_3907, Geoth_3913.
* 2-Phospho-D-glycerate <=> Phosphoenolpyruvate. 2-Phospho-D-glycerate <=> Phosphoenolpyruvate + H2O (R00658, EC 4.2.1.11). Catalysed by enolase 1/2/3: Geoth_0446.
* 2-Phospho-D-glycerate <=> 3-Phospho-D-glycerate (R01518, EC 5.4.2.12). Catalysed by 2,3-bisphosphoglycerate-independent phosphoglycerate mutase: Geoth_0445.
* Ammonia <=> L-Glutamine. L-Glutamine + H2O <=> L-Glutamate + Ammonia (R00256, EC 3.5.1.2, 6.3.5.5). Catalysed by glutaminase: Geoth_1539; carbamoyl-phosphate synthase large subunit: Geoth_2771, Geoth_3068; carbamoyl-phosphate synthase small subunit: Geoth_2772, Geoth_3069; phosphoribosylformylglycinamidine synthase subunit PurQ / glutaminase: Geoth_3647.
* L-Proline <=> (S)-1-Pyrroline-5-carboxylate. L-Proline + NAD+ <=> (S)-1-Pyrroline-5-carboxylate + NADH + H+ (R01248, EC 1.5.1.2). Catalysed by pyrroline-5-carboxylate reductase: Geoth_1338.
* L-Proline <=> (S)-1-Pyrroline-5-carboxylate. L-Proline + NADP+ <=> (S)-1-Pyrroline-5-carboxylate + NADPH + H+ (R01251, EC 1.5.1.2). Catalysed by pyrroline-5-carboxylate reductase: Geoth_1338.
* L-Proline <=> (S)-1-Pyrroline-5-carboxylate. L-Proline + Quinone <=> (S)-1-Pyrroline-5-carboxylate + Hydroquinone (R01253, EC 1.5.5.2). Catalysed by proline dehydrogenase: Geoth_0558, Geoth_3968.
* ATP + Glycerol <=> ADP + sn-Glycerol 3-phosphate (R00847, EC 2.7.1.30). Catalysed by glycerol kinase: Geoth_2541.
* Links Glycerol and Glycerone. Glycerol + NAD+ <=> Glycerone + NADH + H+ (R01034, EC 1.1.1.6). Catalysed by glycerol dehydrogenase: Geoth_2976.
* Links D-Glyceraldehyde and D-Glycerate. D-Glyceraldehyde + NAD+ + H2O <=> D-Glycerate + NADH + H+ (R01752, EC 1.2.1.3). Catalysed by aldehyde dehydrogenase (NAD+): Geoth_1583, Geoth_2974.
* CDP-diacylglycerol <=> Phosphatidylserine. CDP-diacylglycerol + L-Serine <=> CMP + Phosphatidylserine (R01800, EC 2.7.8.8). Catalysed by CDP-diacylglycerol---serine O-phosphatidyltransferase: Geoth_1147.
* Phosphatidylserine <=> Phosphatidylethanolamine. Phosphatidylserine <=> Phosphatidylethanolamine + CO2 (R02055, EC 4.1.1.65). Catalysed by phosphatidylserine decarboxylase: Geoth_1148.
* Phosphatidate <=> CDP-diacylglycerol. CTP + Phosphatidate <=> Diphosphate + CDP-diacylglycerol (R01799, EC 2.7.7.41). Catalysed by phosphatidate cytidylyltransferase: Geoth_2666.
